ModelinRefCondition_pre5 (SystemsBioinformatics/cbmpy): Sulfolipid Biosynthesis
Organism: an organism or community that the file does not name
10 reactions.
The model file names no subsystems; reactions are grouped by the subsystem or pathway that their identifiers have in BiGG, VMH, KEGG or MetaCyc, so a group may be only a fragment of its pathway.

1. UDP-6-sulfo-6-deoxyglucose sulfohydrolase, EC 3.13.1.1
   H+ + UDPglucose + Sulfite → H2O + UDP-6-sulfoquinovose  (cytosol)

2. sulfoquinovosyltransferase  (n-C18_2)
   H2O + 1,2-Diacyl-sn-glycerol (dioctadec-9-12-dienoyl, n-C18_2) + UDP-6-sulfoquinovose → H+ + UDP + Sulfoquinovosyldiacylglycerol (n-C18_2)  (cytosol)

3. sulfoquinovosyltransferase  (n-C18_0)
   H2O + 1,2-Diacyl-sn-glycerol (dioctadecanoyl, n-C18_0) + UDP-6-sulfoquinovose → H+ + UDP + Sulfoquinovosyldiacylglycerol (n-C18_0)  (cytosol)

4. sulfoquinovosyltransferase  (n-C18_1)
   H2O + 1,2-Diacyl-sn-glycerol (dioctadec-9-enoyl, n-C18_1) + UDP-6-sulfoquinovose → H+ + UDP + Sulfoquinovosyldiacylglycerol (n-C18_1)  (cytosol)

5. sulfoquinovosyltransferase  (n-C18_4)
   H2O + 1,2-Diacyl-sn-glycerol (dioctadec-6-9-12-15-tetraenoyl, n-C18_4) + UDP-6-sulfoquinovose → H+ + UDP + Sulfoquinovosyldiacylglycerol (n-C18_4)  (cytosol)

6. sulfoquinovosyltransferase  (n-C18_3)
   H2O + 1,2-Diacyl-sn-glycerol (dioctadec-9-12-15-trienoyl, n-C18_3) + UDP-6-sulfoquinovose → H+ + UDP + Sulfoquinovosyldiacylglycerol (n-C18_3)  (cytosol)

7. sulfoquinovosyltransferase  (n-C16_1)
   H2O + 1,2-Diacyl-sn-glycerol (dihexadec-9-enoyl, n-C16_1) + UDP-6-sulfoquinovose → H+ + UDP + Sulfoquinovosyldiacylglycerol (n-C16_1)  (cytosol)

8. sulfoquinovosyltransferase  (n-C16_0)
   H2O + 1,2-Diacyl-sn-glycerol (dihexadecanoyl, n-C16_0) + UDP-6-sulfoquinovose → H+ + UDP + Sulfoquinovosyldiacylglycerol (n-C16_0)  (cytosol)

9. sulfoquinovosyltransferase  (n-C18_1)
   H2O + 1,2-Diacyl-sn-glycerol (dioctadec-11-enoyl, n-C18_1) + UDP-6-sulfoquinovose → H+ + UDP + Sulfoquinovosyldiacylglycerol (n-C18_1)  (cytosol)

10. sulfoquinovosyltransferase  (n-C18_3)
   H2O + 1,2-Diacyl-sn-glycerol (dioctadec-6-9-12-trienoyl, n-C18_3) + UDP-6-sulfoquinovose → H+ + UDP + Sulfoquinovosyldiacylglycerol (n-C18_3)  (cytosol)